Model Exported from COBRA Toolbox (emilpaulitz/PCM): phosphatidylglycerol synthesis, chloroplast
Organism: an organism or community that the file does not name
4 reactions and 7 genes.

1. palmitoyl-glycerolipid 3-E-desaturase (FAD4), EC 1.14.19.43
   O2, oxygen [chloroplast] + 2 H+, proton [chloroplast] + 2 Reduced ferredoxin [chloroplast] + [GP0401] PG(18:1(9Z)/16:0), prokaryotic [chloroplastMembrane] => 2 H2O, water [chloroplast] + 2 Oxidized ferredoxin [chloroplast] + [GP0401] PG(18:1(9Z)/16:1(3E)), prokaryotic [chloroplastMembrane]
   Genes: ATBay_0_1G55190 or ATBay_0_2G22690 or ATBay_0_4G34060

2. phosphatidylglycerol-phosphate phosphatase (PGPP_h), EC 3.1.3.27
   H2O, water [chloroplast] + [GP0501] PGP(18:1(9Z)/16:0), prokaryotic [chloroplastMembrane] => Orthophosphate [chloroplast] + [GP0401] PG(18:1(9Z)/16:0), prokaryotic [chloroplastMembrane]
   Genes: ATBay_0_3G54390

3. omega-6 fatty acid desaturase, chloroplastic (FAD6_h14), EC 1.14.19.23
   O2, oxygen [chloroplast] + 2 H+, proton [chloroplast] + 2 Reduced ferredoxin [chloroplast] + [GP0401] PG(18:1(9Z)/16:1(3E)), prokaryotic [chloroplastMembrane] => 2 H2O, water [chloroplast] + 2 Oxidized ferredoxin [chloroplast] + [GP0401] PG(18:2(9Z,12Z)/16:1(3E)), prokaryotic [chloroplastMembrane]
   Genes: ATBay_0_4G37960

4. sn-2 acyl-lipid omega-3 desaturase, chloroplastic (FAD7_8_h17), EC 1.14.19.35
   O2, oxygen [chloroplast] + 2 H+, proton [chloroplast] + 2 Reduced ferredoxin [chloroplast] + [GP0401] PG(18:2(9Z,12Z)/16:1(3E)), prokaryotic [chloroplastMembrane] => 2 H2O, water [chloroplast] + 2 Oxidized ferredoxin [chloroplast] + [GP0401] PG(18:3(9Z,12Z,15Z)/16:1(3E)), prokaryotic [chloroplastMembrane]
   Genes: ATBay_0_3G20060 or ATBay_0_5G14370
   Evidence: PMID 15545277

Genes: ATBay_0_1G55190, ATBay_0_2G22690, ATBay_0_4G34060, ATBay_0_4G37960, ATBay_0_3G20060, ATBay_0_5G14370, ATBay_0_3G54390